Model Exported from COBRA Toolbox (emilpaulitz/PCM): Ascorbate and aldarate metabolism
Organism: an organism or community that the file does not name
9 reactions and 2 genes.

1. UDP-glucose:NAD+ 6-oxidoreductase (R00286)
   H2O, water + UDP-Glucose + 2 NAD+ => 2 NADH + UDP-glucuronate  (chloroplast)
   Note: Evidence and GPR from Uniprot or BRENDA

2. UDP-glucuronate 4-epimerase (R01385)
   UDP-glucuronate => UDP-D-galacturonate  (chloroplast)
   Note: Evidence and GPR from Uniprot or BRENDA

3. UDP-glucuronate 4-epimerase (reversible) (R01385_REV)
   UDP-D-galacturonate => UDP-glucuronate  (chloroplast)
   Note: Evidence and GPR from Uniprot or BRENDA

4. UTP:1-phospho-alpha-D-galacturonate uridylyltransferase; (R02634_EXP_1)
   Diphosphate, Pyrophosphate + UDP-D-galacturonate => Uridine triphosphate + H+, proton + 1-Phospho-alpha-D-galacturonate  (chloroplast)
   Genes: ATAre_2_3G29640
   Note: Imported from aragem model, gpr from Uniprot

5. UTP:1-phospho-alpha-D-galacturonate uridylyltransferase; (reversible) (R02634_REV_EXP_1)
   Uridine triphosphate + H+, proton + 1-Phospho-alpha-D-galacturonate => Diphosphate, Pyrophosphate + UDP-D-galacturonate  (chloroplast)
   Genes: ATAre_2_3G29640
   Note: Imported from aragem model, gpr from Uniprot

6. UTP:1-phospho-alpha-D-galacturonate uridylyltransferase; (R02634_EXP_2)
   Diphosphate, Pyrophosphate + UDP-D-galacturonate => Uridine triphosphate + H+, proton + 1-Phospho-alpha-D-galacturonate  (chloroplast)
   Genes: ATAre_2_3G51170
   Note: Imported from aragem model, gpr from Uniprot

7. UTP:1-phospho-alpha-D-galacturonate uridylyltransferase; (reversible) (R02634_REV_EXP_2)
   Uridine triphosphate + H+, proton + 1-Phospho-alpha-D-galacturonate => Diphosphate, Pyrophosphate + UDP-D-galacturonate  (chloroplast)
   Genes: ATAre_2_3G51170
   Note: Imported from aragem model, gpr from Uniprot

8. ATP:D-glucuronate 1-phosphotransferase (R01476)
   Adenosine 5-triphosphate + H+, proton + D-Glucuronate => Adenosine 5-diphosphate + D-Glucuronate 1-phosphate  (chloroplast)
   Note: Evidence and GPR from Uniprot or BRENDA

9. GDP-beta-L-galactose:hexose 1-phosphate guanylyltransferase (R07678)
   D-Mannose 1-phosphate + GDP-L-galactose => GDP-mannose + beta-L-Galactose 1-phosphate  (chloroplast)
   Note: Evidence and GPR from Uniprot or BRENDA

Genes: ATAre_2_3G29640, ATAre_2_3G51170